# Amino sugar and nucleotide sugar metabolism - Pectobacterium parmentieri WPP163
KEGG pathway pwa00520
Organism: Pectobacterium parmentieri WPP163 (Prokaryotes > Bacteria > Enterobacteria > Pectobacterium)
Genes are placed on KEGG's reference pathway by orthology. The organism may not use every step.
Class: Metabolism > Carbohydrate metabolism

UDP-MurNAc biosynthesis, Fru-6P => UDP-MurNAc (module M00995, complete in this genome):
Step 1: D-Fructose 6-phosphate => D-Glucosamine 6-phosphate. L-Glutamine + D-Fructose 6-phosphate <=> L-Glutamate + D-Glucosamine 6-phosphate (R00768, EC 2.6.1.16). Catalysed by glutamine---fructose-6-phosphate transaminase (isomerizing): Pecwa_4564.
Step 2: D-Glucosamine 6-phosphate <=> alpha-D-Glucosamine 1-phosphate. alpha-D-Glucosamine 1-phosphate <=> D-Glucosamine 6-phosphate (R02060, EC 5.4.2.10). Catalysed by phosphoglucosamine mutase: Pecwa_0803.
Step 3: alpha-D-Glucosamine 1-phosphate => N-Acetyl-alpha-D-glucosamine 1-phosphate. Acetyl-CoA + alpha-D-Glucosamine 1-phosphate <=> CoA + N-Acetyl-alpha-D-glucosamine 1-phosphate (R05332, EC 2.3.1.157). Catalysed by bifunctional UDP-N-acetylglucosamine pyrophosphorylase / glucosamine-1-phosphate N-acetyltransferase: Pecwa_4563.
Step 4: N-Acetyl-alpha-D-glucosamine 1-phosphate => UDP-N-acetyl-alpha-D-glucosamine. UTP + N-Acetyl-alpha-D-glucosamine 1-phosphate <=> Diphosphate + UDP-N-acetyl-alpha-D-glucosamine (R00416, EC 2.7.7.23). Catalysed by bifunctional UDP-N-acetylglucosamine pyrophosphorylase / glucosamine-1-phosphate N-acetyltransferase: Pecwa_4563.
Step 5: UDP-N-acetyl-alpha-D-glucosamine => UDP-N-acetyl-3-(1-carboxyvinyl)-D-glucosamine. Phosphoenolpyruvate + UDP-N-acetyl-alpha-D-glucosamine <=> UDP-N-acetyl-3-(1-carboxyvinyl)-D-glucosamine + Orthophosphate (R00660, EC 2.5.1.7). Catalysed by UDP-N-acetylglucosamine 1-carboxyvinyltransferase: Pecwa_0294.
Step 6: UDP-N-acetyl-3-(1-carboxyvinyl)-D-glucosamine => UDP-N-acetylmuramate. UDP-N-acetylmuramate + NAD+ <=> UDP-N-acetyl-3-(1-carboxyvinyl)-D-glucosamine + NADH + H+ (R03191, EC 1.3.1.98). Catalysed by UDP-N-acetylmuramate dehydrogenase: Pecwa_0200. Alternatively: UDP-N-acetylmuramate + NADP+ <=> UDP-N-acetyl-3-(1-carboxyvinyl)-D-glucosamine + NADPH + H+ (R03192, EC 1.3.1.98). Catalysed by UDP-N-acetylmuramate dehydrogenase: Pecwa_0200.

UDP-Glc biosynthesis, Glc => UDP-Glc (module M00549, complete in this genome):
Step 1: alpha-D-Glucose => alpha-D-Glucose 6-phosphate. ATP + alpha-D-Glucose <=> ADP + alpha-D-Glucose 6-phosphate (R01786, EC 2.7.1.2). Catalysed by glucokinase: Pecwa_3057.
Step 2: alpha-D-Glucose 6-phosphate <=> D-Glucose 1-phosphate. D-Glucose 1-phosphate <=> alpha-D-Glucose 6-phosphate (R00959, EC 5.4.2.2). Catalysed by phosphoglucomutase: Pecwa_3119.
Step 3: D-Glucose 1-phosphate <=> UDP-glucose. UTP + D-Glucose 1-phosphate <=> Diphosphate + UDP-glucose (R00289, EC 2.7.7.9). Catalysed by UTP--glucose-1-phosphate uridylyltransferase: Pecwa_2281, Pecwa_3015.

UDP-Gal biosynthesis, Gal => UDP-Gal (module M00554, complete in this genome):
Step 1: alpha-D-Galactose => alpha-D-Galactose 1-phosphate. ATP + alpha-D-Galactose <=> ADP + alpha-D-Galactose 1-phosphate (R01092, EC 2.7.1.6). Catalysed by galactokinase: Pecwa_1326.
Step 2: alpha-D-Galactose 1-phosphate <=> UDP-alpha-D-galactose. UDP-glucose + alpha-D-Galactose 1-phosphate <=> D-Glucose 1-phosphate + UDP-alpha-D-galactose (R00955, EC 2.7.7.12). Catalysed by UDPglucose--hexose-1-phosphate uridylyltransferase: Pecwa_1325.

UDP-Galf biosynthesis, UDP-Glc => UDP-Galf (module M01004, complete in this genome):
Step 1: UDP-glucose <=> UDP-alpha-D-galactose (R00291, EC 5.1.3.2). Catalysed by UDP-glucose 4-epimerase: Pecwa_3069.
Step 2: UDP-alpha-D-galactose <=> UDP-alpha-D-galactofuranose (R00505, EC 5.4.99.9). Catalysed by UDP-galactopyranose mutase: Pecwa_3019.

Further reactions:
  1,6-Anhydro-N-acetyl-beta-muramate => N-Acetylmuramic acid 6-phosphate. ATP + 1,6-Anhydro-N-acetyl-beta-muramate + H2O <=> ADP + N-Acetylmuramic acid 6-phosphate (R12755, EC 2.7.1.170). Catalysed by anhydro-N-acetylmuramic acid kinase: Pecwa_2664.
  UDP-glucose => UDP-glucuronate. UDP-glucose + H2O + 2 NAD+ <=> UDP-glucuronate + 2 NADH + 2 H+ (R00286, EC 1.1.1.22). Catalysed by UDPglucose 6-dehydrogenase: Pecwa_1349.
  N-Acetyl-D-glucosamine => N-Acetyl-D-glucosamine 6-phosphate. ATP + N-Acetyl-D-glucosamine <=> ADP + N-Acetyl-D-glucosamine 6-phosphate (R01201, EC 2.7.1.59). Catalysed by N-acetylglucosamine kinase: Pecwa_2782.
  D-Fructose 6-phosphate <=> D-Mannose 6-phosphate. D-Mannose 6-phosphate <=> D-Fructose 6-phosphate (R00772, EC 5.3.1.8). Catalysed by mannose-6-phosphate isomerase: Pecwa_2340.
  D-Glucosamine 6-phosphate => D-Fructose 6-phosphate. D-Glucosamine 6-phosphate + H2O <=> D-Fructose 6-phosphate + Ammonia (R00765, EC 3.5.99.6). Catalysed by glucosamine-6-phosphate deaminase: Pecwa_3128.
  UDP-N-acetyl-alpha-D-glucosamine <=> UDP-N-acetyl-D-mannosamine (R00420, EC 5.1.3.14). Catalysed by UDP-N-acetylglucosamine 2-epimerase (non-hydrolysing): Pecwa_4200.
  N-Acetyl-D-glucosamine 6-phosphate => D-Glucosamine 6-phosphate. N-Acetyl-D-glucosamine 6-phosphate + H2O <=> D-Glucosamine 6-phosphate + Acetate (R02059, EC 3.5.1.25). Catalysed by N-acetylglucosamine-6-phosphate deacetylase: Pecwa_3129.
  N-Acetyl-D-glucosamine => N-Acetyl-D-glucosamine 6-phosphate. Protein N(pi)-phospho-L-histidine + N-Acetyl-D-glucosamine <=> Protein histidine + N-Acetyl-D-glucosamine 6-phosphate (R05199, EC 2.7.1.193). Catalysed by sugar PTS system EIIA component: Pecwa_1010; N-acetylglucosamine PTS system EIICBA or EIICB component: Pecwa_3127.
  D-Glucosamine => D-Glucosamine 6-phosphate. ATP + D-Glucosamine <=> ADP + D-Glucosamine 6-phosphate (R01961, EC 2.7.1.8). Catalysed by glucosamine kinase: Pecwa_3676, Pecwa_3677.
  Chitobiose => N-Acetyl-D-glucosamine. Chitobiose + H2O <=> 2 N-Acetyl-D-glucosamine (R00022, EC 3.2.1.52). Catalysed by beta-N-acetylhexosaminidase: Pecwa_2794, Pecwa_4142.
  N-Acetylmuramic acid 6-phosphate <=> N-Acetyl-D-glucosamine 6-phosphate. (R)-Lactate + N-Acetyl-D-glucosamine 6-phosphate <=> N-Acetylmuramic acid 6-phosphate + H2O (R08555, EC 4.2.1.126). Catalysed by N-acetylmuramic acid 6-phosphate etherase: Pecwa_1219.
  N-Acetylmuramate => N-Acetylmuramic acid 6-phosphate. N-Acetylmuramate + Protein N(pi)-phospho-L-histidine <=> N-Acetylmuramic acid 6-phosphate + Protein histidine (R08559, EC 2.7.1.192). Catalysed by sugar PTS system EIIA component: Pecwa_1010.
  alpha-D-Glucose 6-phosphate <=> beta-D-Fructose 6-phosphate (R02740, EC 5.3.1.9). Catalysed by glucose-6-phosphate isomerase: Pecwa_3946.
  alpha-D-Glucose 6-phosphate <=> D-Fructose 6-phosphate (R13199, EC 5.3.1.9). Catalysed by glucose-6-phosphate isomerase: Pecwa_3946.
  D-Glucose 1-phosphate <=> ADP-glucose. ATP + D-Glucose 1-phosphate <=> Diphosphate + ADP-glucose (R00948, EC 2.7.7.27). Catalysed by glucose-1-phosphate adenylyltransferase: Pecwa_4134.
  D-Glucose 1-phosphate => dTDP-glucose. dTTP + D-Glucose 1-phosphate <=> Diphosphate + dTDP-glucose (R02328, EC 2.7.7.24). Catalysed by glucose-1-phosphate thymidylyltransferase: Pecwa_3016.
  1,4-beta-D-Xylan => D-Xylose. D-Xylose + 1,4-beta-D-Xylan <=> 1,4-beta-D-Xylan + H2O (R01433, EC 3.2.1.37). Catalysed by xylan 1,4-beta-xylosidase: Pecwa_2504.
  UDP-L-arabinose <=> UDP-L-arabinofuranose (R09009, EC 5.4.99.9). Catalysed by UDP-galactopyranose mutase: Pecwa_3019.
  D-Mannose => D-Mannose 6-phosphate. Protein N(pi)-phospho-L-histidine + D-Mannose <=> Protein histidine + D-Mannose 6-phosphate (R02630, EC 2.7.1.191). Catalysed by mannose PTS system EIIAB component: Pecwa_2219; mannose PTS system EIIC component: Pecwa_2218; mannose PTS system EIID component: Pecwa_2217.
  D-Fructose => D-Fructose 6-phosphate. ATP + D-Fructose <=> ADP + D-Fructose 6-phosphate (R00760, EC 2.7.1.4). Catalysed by fructokinase: Pecwa_0395, Pecwa_3305.
  D-Glucose => alpha-D-Glucose 6-phosphate. Protein N(pi)-phospho-L-histidine + D-Glucose <=> Protein histidine + alpha-D-Glucose 6-phosphate (R02738, EC 2.7.1.199). Catalysed by sugar PTS system EIIA component: Pecwa_1010; glucose PTS system EIICB or EIICBA component: Pecwa_2799; maltose/glucose PTS system EIICB component: Pecwa_1531.
  N-Acetyl-D-galactosamine => N-Acetyl-D-galactosamine 6-phosphate. N-Acetyl-D-galactosamine + Protein N(pi)-phospho-L-histidine <=> N-Acetyl-D-galactosamine 6-phosphate + Protein histidine (R08366, EC 2.7.1.-). Catalysed by N-acetylgalactosamine PTS system EIIA component: Pecwa_2390; N-acetylgalactosamine PTS system EIIB component: Pecwa_2387; N-acetylgalactosamine PTS system EIIC component: Pecwa_2388; N-acetylgalactosamine PTS system EIID component: Pecwa_2389.
  N-Acetyl-D-galactosamine 6-phosphate => D-Galactosamine 6-phosphate. N-Acetyl-D-galactosamine 6-phosphate + H2O <=> D-Galactosamine 6-phosphate + Acetate (R05168, EC 3.5.1.-). Catalysed by N-acetylgalactosamine-6-phosphate deacetylase: Pecwa_2391.
  D-Galactosamine => D-Galactosamine 6-phosphate. D-Galactosamine + Protein N(pi)-phospho-L-histidine <=> D-Galactosamine 6-phosphate + Protein histidine (R08367, EC 2.7.1.-). Catalysed by N-acetylgalactosamine PTS system EIIA component: Pecwa_2390.

Compounds on the reference map, across all species:
UDP-glucose; D-Glucose; UDP-N-acetyl-alpha-D-glucosamine; UDP-alpha-D-galactose; D-Fructose 6-phosphate; D-Fructose; GDP-mannose; D-Glucose 1-phosphate; CMP-N-acetylneuraminate; N-Acetyl-D-glucosamine; D-Mannose; UDP-glucuronate; D-Xylose; UDP-D-xylose; D-Glucuronate; UDP-N-acetyl-D-galactosamine; D-Arabinose; L-Arabinose; alpha-D-Glucose; N-Acetylneuraminate; D-Mannose 6-phosphate; GDP-L-fucose; D-Glucosamine; D-Galacturonate; D-Glucosamine 6-phosphate; N-Acetyl-D-glucosamine 6-phosphate; GDP-glucose; alpha-D-Galactose 1-phosphate; Chitin; ADP-glucose; CDP-glucose; UDP-D-galacturonate; D-Mannose 1-phosphate; N-Acetyl-D-mannosamine; alpha-D-Glucose 6-phosphate; Pectin; Chitosan; UDP-L-arabinose; GDP-D-mannuronate; alpha-D-Galactose; Ferricytochrome b5; Ferrocytochrome b5; L-Fucose; UDP-N-acetylmuramate; N-Acetyl-D-galactosamine; UDP-N-acetyl-D-mannosamine; CDP-4-dehydro-6-deoxy-D-glucose; GDP-4-dehydro-6-deoxy-D-mannose; UDP-apiose; Chitobiose; CDP-abequose; UDP-L-rhamnose; GDP-L-galactose; 1,4-beta-D-Xylan; Arabinan; N-Acetylmuramate; GDP-6-deoxy-D-talose; L-Fucose 1-phosphate; GDP-6-deoxy-D-mannose; N-Glycoloyl-neuraminate; CDP-3,6-dideoxy-D-glucose; CDP-3,6-dideoxy-D-mannose; CMP-N-glycoloylneuraminate; UDP-alpha-D-galactofuranose; beta-L-Arabinose 1-phosphate; 1-Phospho-alpha-D-galacturonate; UDP-4-dehydro-6-deoxy-D-glucose; N-Acetyl-D-mannosamine 6-phosphate; CDP-4-dehydro-3,6-dideoxy-D-glucose; N-Acetyl-alpha-D-glucosamine 1-phosphate; UDP-N-acetyl-2-amino-2-deoxy-D-glucuronate; UDP-2-acetamido-4-dehydro-2,6-dideoxyglucose; UDP-2-acetamido-4-amino-2,4,6-trideoxy-alpha-D-glucose; UDP-N-acetyl-3-(1-carboxyvinyl)-D-glucosamine; D-Glucuronate 1-phosphate; D-Glucosaminide; alpha-D-Glucosamine 1-phosphate; UDP-N-acetyl-D-mannosaminouronate; N-Acetylneuraminate 9-phosphate; D-Galactosamine 6-phosphate; UDP-6-sulfoquinovose; UDP-N-acetyl-D-galactosaminuronic acid; GDP-L-gulose; UDP-L-Ara4N; UDP-L-Ara4FN; UDP-L-Ara4O; Undecaprenyl phosphate alpha-L-Ara4FN; Undecaprenyl phosphate alpha-L-Ara4N; alpha-D-Arabinopyranose 1-phosphate; N-Acetylmuramic acid 6-phosphate; GDP-D-arabinopyranose; CDP-4-dehydro-3,6-dideoxy-D-glucose epimer; CDP-ascarylose; UDP-4-keto-rhamnose; N-Acetyl-alpha-D-galactosamine 1-phosphate; UDP-L-arabinofuranose; UDP-2,3-diacetamido-2,3-dideoxy-alpha-D-glucuronate; UDP-2,3-diacetamido-2,3-dideoxy-alpha-D-mannuronate; 1,6-Anhydro-N-acetyl-beta-muramate; UDP-2-acetamido-2,6-dideoxy-beta-L-arabino-hexos-4-ulose; UDP-4-amino-4,6-dideoxy-N-acetyl-beta-L-altrosamine; UDP-2,4-bis(acetamido)-2,4,6-trideoxy-beta-L-altropyranose; 2,4-Bis(acetamido)-2,4,6-trideoxy-beta-L-altropyranose; Pseudaminic acid; CMP-pseudaminic acid; UDP-N,N'-diacetylbacillosamine; UDP-2-acetamido-3-amino-2,3-dideoxy-alpha-D-glucuronate; UDP-2-acetamido-2-deoxy-alpha-D-ribo-hex-3-uluronate; N,N'-Diacetyllegionaminate; CMP-N,N'-diacetyllegionaminate; 2,4-Diacetamido-2,4,6-trideoxy-D-mannopyranose; GDP-4-amino-4,6-dideoxy-alpha-D-mannose; GDP-4-acetamido-4,6-dideoxy-alpha-D-mannose; 3-Deoxy-D-glycero-D-galacto-non-2-ulopyranosonate; N-Acetylmuramic acid alpha-1-phosphate; 3-Deoxy-D-glycero-D-galacto-non-2-ulopyranosonate 9-phosphate; CMP-3-deoxy-D-glycero-D-galacto-non-2-ulopyranosonate; alpha-D-Galactosamine 1-phosphate

Modules complete in this genome:
  UDP-Glc biosynthesis, Glc => UDP-Glc (M00549)
  UDP-Gal biosynthesis, Gal => UDP-Gal (M00554)
  UDP-GlcNAc biosynthesis, prokaryotes, Fru-6P => UDP-GlcNAc (M00909)
  UDP-MurNAc biosynthesis, Fru-6P => UDP-MurNAc (M00995)
  UDP-Galf biosynthesis, UDP-Glc => UDP-Galf (M01004)

Related pathways:
  Glycolysis / Gluconeogenesis; Pentose and glucuronate interconversions; Fructose and mannose metabolism; Galactose metabolism; Ascorbate and aldarate metabolism; Starch and sucrose metabolism; Polyketide sugar unit biosynthesis; Acarbose and validamycin biosynthesis; Lipopolysaccharide biosynthesis; Peptidoglycan biosynthesis
